Aflatoxin biosynthesis in Burkholderia sp. CCGE1001
Subsystem of Path2Models BMID000000141256, a genome-scale metabolic model of Burkholderia sp. CCGE1001. It holds 1 reaction and 4 genes.
The model assigns no subsystems; reactions are grouped by the KEGG pathway of their KEGG reaction, so a group may be only a fragment of its pathway. Arrows are two-way because the pipeline did not curate directions.

reaction | equation | compartment | EC | gene rule | PMID
MNXR358_i: Acetyl-CoA:carbon-dioxide ligase (ADP-forming) | H(+) + malonyl-CoA(5-) + ADP + phosphate <=> acetyl-CoA(4-) + ATP + bicarbonate | intracellular | 6.4.1.2 | BC1001_2222 or BC1001_3065 or BC1001_3066 or BC1001_4907 | -

Genes: BC1001_2222, BC1001_3065, BC1001_3066, BC1001_4907